Metabolic pathways - Micromonospora halotolerans (part 3 of 8)
KEGG pathway mhaw01100
Organism: Micromonospora halotolerans (Prokaryotes > Bacteria > Actinomycetota > Micromonospora)
Derived from the reference map by orthology, which does not show that the pathway is active here.

beta-Oxidation (module M00087, partly present):
(18) trans-Oct-2-enoyl-CoA <=> (S)-3-Hydroxyoctanoyl-CoA. (S)-3-Hydroxyoctanoyl-CoA <=> trans-Oct-2-enoyl-CoA + H2O (R04746, EC 4.2.1.17). Catalysed by enoyl-CoA hydratase: RMN56_05165.
(19) (S)-3-Hydroxyoctanoyl-CoA <=> 3-Oxooctanoyl-CoA. Reaction R04745. No gene is listed for this step.
(20) 3-Oxooctanoyl-CoA <=> Hexanoyl-CoA + Acetyl-CoA. Hexanoyl-CoA + Acetyl-CoA <=> CoA + 3-Oxooctanoyl-CoA (R04747, EC 2.3.1.16). Catalysed by acetyl-CoA acyltransferase: RMN56_03245, RMN56_12385, RMN56_30760.
(21) Hexanoyl-CoA <=> trans-Hex-2-enoyl-CoA. Hexanoyl-CoA + FAD <=> trans-Hex-2-enoyl-CoA + FADH2 (R04751, EC 1.3.3.6, 1.3.8.7, 1.3.8.8). Catalysed by acyl-CoA oxidase: RMN56_30295; acyl-CoA dehydrogenase: RMN56_00675, RMN56_02985, RMN56_13135, RMN56_19185, RMN56_23780, RMN56_25585; long-chain-acyl-CoA dehydrogenase: RMN56_03710.
(22) trans-Hex-2-enoyl-CoA <=> (S)-Hydroxyhexanoyl-CoA. (S)-Hydroxyhexanoyl-CoA <=> trans-Hex-2-enoyl-CoA + H2O (R04749, EC 4.2.1.17). Catalysed by enoyl-CoA hydratase: RMN56_05165.
(23) (S)-Hydroxyhexanoyl-CoA <=> 3-Oxohexanoyl-CoA. Reaction R04748. No gene is listed for this step.
(24) 3-Oxohexanoyl-CoA <=> Butanoyl-CoA + Acetyl-CoA. Acetyl-CoA + Butanoyl-CoA <=> CoA + 3-Oxohexanoyl-CoA (R01177, EC 2.3.1.16, 2.3.1.9). Catalysed by acetyl-CoA C-acetyltransferase: RMN56_07100, RMN56_10655, RMN56_17365; acetyl-CoA acyltransferase: RMN56_03245, RMN56_12385, RMN56_30760.
(25) Butanoyl-CoA <=> Crotonoyl-CoA. Butanoyl-CoA + FAD <=> FADH2 + Crotonoyl-CoA (R01175, EC 1.3.3.6, 1.3.8.7). Catalysed by acyl-CoA oxidase: RMN56_30295; acyl-CoA dehydrogenase: RMN56_00675, RMN56_02985, RMN56_13135, RMN56_19185, RMN56_23780, RMN56_25585.
(26) Crotonoyl-CoA <=> (S)-3-Hydroxybutanoyl-CoA. (S)-3-Hydroxybutanoyl-CoA <=> Crotonoyl-CoA + H2O (R03026, EC 4.2.1.17). Catalysed by enoyl-CoA hydratase: RMN56_05165.
(27) (S)-3-Hydroxybutanoyl-CoA <=> Acetoacetyl-CoA. Reaction R01975. No gene is listed for this step.
(28) Acetoacetyl-CoA <=> Acetyl-CoA. 2 Acetyl-CoA <=> CoA + Acetoacetyl-CoA (R00238, EC 2.3.1.16, 2.3.1.9). Catalysed by acetyl-CoA C-acetyltransferase: RMN56_07100, RMN56_10655, RMN56_17365; acetyl-CoA acyltransferase: RMN56_03245, RMN56_12385, RMN56_30760.

Reductive citrate cycle (Arnon-Buchanan cycle) (module M00173, partly present):
(1) Acetyl-CoA <=> Pyruvate. Reaction R01196 (RMN56_08425, RMN56_08430), as in the alternative to steps 1-3 of module M00307.
(2) Pyruvate <=> Phosphoenolpyruvate. ATP + Pyruvate + Orthophosphate <=> AMP + Phosphoenolpyruvate + Diphosphate (R00206, EC 2.7.9.1). Catalysed by pyruvate, orthophosphate dikinase: ppdK (RMN56_18730).
(3) Phosphoenolpyruvate <=> Oxaloacetate. Orthophosphate + Oxaloacetate <=> H2O + Phosphoenolpyruvate + CO2 (R00345, EC 4.1.1.31). Catalysed by phosphoenolpyruvate carboxylase: ppc (RMN56_07280).
(4) Oxaloacetate <=> (S)-Malate. Reaction R00342 (mdh), as in step 10 of module M00009.
(5) (S)-Malate <=> Fumarate. Reaction R01082 (RMN56_13620, RMN56_13630), as in step 9 of module M00009.
(6) Fumarate <=> Succinate. Reaction R02164 (RMN56_01390, RMN56_16200, RMN56_01395, RMN56_16195, RMN56_01385), as in step 8 of module M00009.
(7) Succinate <=> Succinyl-CoA. Reaction R00405 (sucD, sucC), as in step 7 of module M00009.
(8) Succinyl-CoA <=> 2-Oxoglutarate. Reaction R01197 (RMN56_08425, RMN56_08430), as in the alternative to steps 4-5 of module M00009.
(9) 2-Oxoglutarate <=> Isocitrate. Reaction R00267 (RMN56_16010), as in step 3 of module M00009.
(10) Isocitrate <=> cis-Aconitate. Reaction R01900 (RMN56_22000), as in step 2 of module M00009.
(11) cis-Aconitate <=> Citrate. Reaction R01325 (RMN56_22000), as in step 2 of module M00009.
(12) Citrate <=> (3S)-Citryl-CoA. Reaction R01322. No gene is listed for this step.
(13) (3S)-Citryl-CoA <=> Oxaloacetate + Acetyl-CoA. Reaction R00354. No gene is listed for this step.

Tetrahydrofolate biosynthesis, GTP => THF (module M00126, partly present):
(1) GTP <=> Formamidopyrimidine nucleoside triphosphate. GTP + H2O <=> Formamidopyrimidine nucleoside triphosphate (R00428, EC 3.5.4.16). Catalysed by GTP cyclohydrolase IA: folE (RMN56_13275), folE (RMN56_27965).
(2) Formamidopyrimidine nucleoside triphosphate <=> 2,5-Diaminopyrimidine nucleoside triphosphate. Formamidopyrimidine nucleoside triphosphate + H2O <=> 2,5-Diaminopyrimidine nucleoside triphosphate + Formate (R05046, EC 3.5.4.16). Catalysed by GTP cyclohydrolase IA: folE.
(3) 2,5-Diaminopyrimidine nucleoside triphosphate <=> 2,5-Diamino-6-(5'-triphosphoryl-3',4'-trihydroxy-2'-oxopentyl)-amino-4-oxopyrimidine (R05048, EC 3.5.4.16). Catalysed by GTP cyclohydrolase IA: folE.
(4) 2,5-Diamino-6-(5'-triphosphoryl-3',4'-trihydroxy-2'-oxopentyl)-amino-4-oxopyrimidine <=> 7,8-Dihydroneopterin 3'-triphosphate. 7,8-Dihydroneopterin 3'-triphosphate + H2O <=> 2,5-Diamino-6-(5'-triphosphoryl-3',4'-trihydroxy-2'-oxopentyl)-amino-4-oxopyrimidine (R04639, EC 3.5.4.16). Catalysed by GTP cyclohydrolase IA: folE.
(5) 7,8-Dihydroneopterin 3'-triphosphate <=> Dihydroneopterin phosphate. Reaction R04638. No gene is listed for this step.
(6) Dihydroneopterin phosphate <=> 7,8-Dihydroneopterin. Reaction R04621. No gene is listed for this step.
- Alternative to steps 5-6: 7,8-Dihydroneopterin 3'-triphosphate <=> 7,8-Dihydroneopterin. 7,8-Dihydroneopterin 3'-triphosphate + 3 H2O <=> 7,8-Dihydroneopterin + 3 Orthophosphate (R04620, EC 3.1.3.1). Catalysed by alkaline phosphatase: RMN56_08850; alkaline phosphatase D: RMN56_26475.
(7) 7,8-Dihydroneopterin <=> 6-(Hydroxymethyl)-7,8-dihydropterin. 7,8-Dihydroneopterin <=> Glycolaldehyde + 6-(Hydroxymethyl)-7,8-dihydropterin (R03504, EC 4.1.2.25). Catalysed by 7,8-dihydroneopterin aldolase/epimerase/oxygenase: folB (RMN56_13335).
(8) 6-(Hydroxymethyl)-7,8-dihydropterin <=> 6-Hydroxymethyl-7,8-dihydropterin diphosphate. ATP + 6-(Hydroxymethyl)-7,8-dihydropterin <=> AMP + 6-Hydroxymethyl-7,8-dihydropterin diphosphate (R03503, EC 2.7.6.3). Catalysed by 2-amino-4-hydroxy-6-hydroxymethyldihydropteridine diphosphokinase: folK (RMN56_13340).
(9) From the product of step 7: 6-(Hydroxymethyl)-7,8-dihydropterin <=> Dihydropteroate. 6-(Hydroxymethyl)-7,8-dihydropterin + 4-Aminobenzoate <=> Dihydropteroate + H2O (R03066, EC 2.5.1.15). Catalysed by dihydropteroate synthase: folP (RMN56_08410), folP (RMN56_13330).
(10) From the product of step 8: 6-Hydroxymethyl-7,8-dihydropterin diphosphate <=> Dihydropteroate. 6-Hydroxymethyl-7,8-dihydropterin diphosphate + 4-Aminobenzoate <=> Diphosphate + Dihydropteroate (R03067, EC 2.5.1.15). Catalysed by dihydropteroate synthase: folP.
(11) Dihydropteroate <=> Dihydrofolate. ATP + Dihydropteroate + L-Glutamate <=> ADP + Orthophosphate + Dihydrofolate (R02237, EC 6.3.2.12, 6.3.2.17). Catalysed by dihydrofolate synthase / folylpolyglutamate synthase: RMN56_18180.
(12) Dihydrofolate <=> Tetrahydrofolate. Reaction R00936 or R00939. No gene is listed for this step.

Cobalamin biosynthesis, anaerobic, uroporphyrinogen III => sirohydrochlorin => cobyrinate a,c-diamide (module M00924, partly present):
(1) Uroporphyrinogen III <=> Precorrin 2. Reaction R03194 (cobA, RMN56_14650), as in step 6 of module M00846.
(2) Precorrin 2 <=> Sirohydrochlorin. Reaction R03947 (cobA), as in step 7 of module M00846.
(3) Sirohydrochlorin <=> Cobalt-sirohydrochlorin. Sirohydrochlorin + Cobalt ion <=> Cobalt-sirohydrochlorin + 2 H+ (R05807, EC 4.99.1.3). Catalysed by sirohydrochlorin cobaltochelatase: cobA (RMN56_24250).
(4) Cobalt-sirohydrochlorin <=> Cobalt-factor III. Cobalt-sirohydrochlorin + S-Adenosyl-L-methionine <=> Cobalt-factor III + S-Adenosyl-L-homocysteine (R05808, EC 2.1.1.151). Catalysed by precorrin-2/cobalt-factor-2 C20-methyltransferase: cobI (RMN56_24210).
(5) Cobalt-factor III <=> Cobalt-precorrin 4. S-Adenosyl-L-methionine + Cobalt-factor III + Reduced acceptor <=> S-Adenosyl-L-homocysteine + Cobalt-precorrin 4 + Acceptor (R11580, EC 2.1.1.272). Catalysed by cobalt-precorrin 5A hydrolase / cobalt-factor III methyltransferase / precorrin-3B C17-methyltransferase: cobJ (RMN56_24230).
(6) Cobalt-precorrin 4 <=> Cobalt-precorrin 5A. Cobalt-precorrin 4 + S-Adenosyl-L-methionine <=> Cobalt-precorrin 5A + S-Adenosyl-L-homocysteine (R05810, EC 2.1.1.271). Catalysed by precorrin-4/cobalt-precorrin-4 C11-methyltransferase: cobM (RMN56_24215).
(7) Cobalt-precorrin 5A <=> Cobalt-precorrin 5B. Cobalt-precorrin 5A + H2O <=> Cobalt-precorrin 5B + Acetaldehyde (R07772, EC 3.7.1.12). Catalysed by cobalt-precorrin 5A hydrolase / cobalt-factor III methyltransferase / precorrin-3B C17-methyltransferase: cobJ.
(8) Cobalt-precorrin 5B <=> Cobalt-precorrin 6. Cobalt-precorrin 5B + S-Adenosyl-L-methionine <=> Cobalt-precorrin 6 + S-Adenosyl-L-homocysteine (R07773, EC 2.1.1.195). Catalysed by cobalt-precorrin-5B (C1)-methyltransferase: RMN56_24220.
(9) Cobalt-precorrin 6 <=> Cobalt-dihydro-precorrin 6. Reaction R05812. No gene is listed for this step.
(10) Cobalt-dihydro-precorrin 6 <=> Cobalt-precorrin 7. Reaction R07774. No gene is listed for this step.
(11) Cobalt-precorrin 7 <=> Cobalt-precorrin 8. Reaction R07775. No gene is listed for this step.
(12) Cobalt-precorrin 8 <=> Cobyrinate (R05814, EC 5.4.99.60). Catalysed by precorrin-8X/cobalt-precorrin-8 methylmutase: RMN56_24245.
(13) Cobyrinate <=> Cob(II)yrinate a,c diamide. Cobyrinate + 2 L-Glutamine + 2 ATP + 2 H2O <=> Cob(II)yrinate a,c diamide + 2 L-Glutamate + 2 ADP + 2 Orthophosphate (R05815, EC 6.3.5.11). Catalysed by cobyrinic acid a,c-diamide synthase: RMN56_17875.

Heme biosynthesis, plants and bacteria, glutamate => heme (module M00121, partly present):
(1) L-Glutamate <=> L-Glutamyl-tRNA(Glu). tRNA(Glu) + L-Glutamate + ATP <=> L-Glutamyl-tRNA(Glu) + Diphosphate + AMP (R05578, EC 6.1.1.17). Catalysed by glutamyl-tRNA synthetase: gltX (RMN56_19380).
(2) L-Glutamyl-tRNA(Glu) <=> (S)-4-Amino-5-oxopentanoate. Reaction R04109 (RMN56_14640), as in step 1 of module M00926.
(3) (S)-4-Amino-5-oxopentanoate <=> 5-Aminolevulinate. Reaction R02272 (hemL), as in step 2 of module M00926.
(4) 5-Aminolevulinate <=> Porphobilinogen. Reaction R00036 (hemB), as in step 3 of module M00926.
(5) Porphobilinogen <=> Hydroxymethylbilane. Reaction R00084 (hemC), as in step 4 of module M00926.
(6) Hydroxymethylbilane <=> Uroporphyrinogen III. Reaction R03165 (RMN56_15525, RMN56_14650), as in step 5 of module M00926.
(7) Uroporphyrinogen III <=> Coproporphyrinogen III. Reaction R03197 (hemE), as in step 6 of module M00926.
(8) Coproporphyrinogen III <=> Protoporphyrinogen IX. Reaction R03220 or R06895. No gene is listed for this step.
(9) Protoporphyrinogen IX <=> Protoporphyrin. Protoporphyrinogen IX + 3 Oxygen <=> Protoporphyrin + 3 Hydrogen peroxide (R03222, EC 1.3.3.4). Catalysed by protoporphyrinogen/coproporphyrinogen III oxidase: hemG.
(10) Protoporphyrin <=> Heme. Protoporphyrin + Fe2+ <=> Heme + 2 H+ (R00310, EC 4.98.1.1). Catalysed by protoporphyrin/coproporphyrin ferrochelatase: RMN56_22165.

Deoxyribonucleotide biosynthesis, ADP/GDP/CDP/UDP => dATP/dGTP/dCTP/dUTP (module M00053, partly present):
(1) ADP <=> dADP. dADP + Thioredoxin disulfide + H2O <=> Thioredoxin + ADP (R02017, EC 1.17.4.1). Catalysed by ribonucleoside-diphosphate reductase alpha chain: RMN56_03590.
(2) dADP <=> dATP. ATP + dADP <=> ADP + dATP (R01137, EC 2.7.4.6). Catalysed by nucleoside-diphosphate kinase: ndk.
(3) New starting compound: GDP <=> dGDP. dGDP + Thioredoxin disulfide + H2O <=> GDP + Thioredoxin (R02019, EC 1.17.4.1). Catalysed by ribonucleoside-diphosphate reductase alpha chain: RMN56_03590.
(4) dGDP <=> dGTP. ATP + dGDP <=> ADP + dGTP (R01857, EC 2.7.4.6). Catalysed by nucleoside-diphosphate kinase: ndk.
(5) New starting compound: CDP <=> dCDP. dCDP + Thioredoxin disulfide + H2O <=> Thioredoxin + CDP (R02024, EC 1.17.4.1). Catalysed by ribonucleoside-diphosphate reductase alpha chain: RMN56_03590.
(6) dCDP <=> dCTP. ATP + dCDP <=> ADP + dCTP (R02326, EC 2.7.4.6). Catalysed by nucleoside-diphosphate kinase: ndk.
(7) New starting compound: UDP <=> dUDP. dUDP + Thioredoxin disulfide + H2O <=> Thioredoxin + UDP (R02018, EC 1.17.4.1). Catalysed by ribonucleoside-diphosphate reductase alpha chain: RMN56_03590.
(8) dUDP <=> dUTP. ATP + dUDP <=> ADP + dUTP (R02331, EC 2.7.4.6). Catalysed by nucleoside-diphosphate kinase: ndk.

Leucine degradation, leucine => acetoacetate + acetyl-CoA (module M00036, partly present):
(1) L-Leucine <=> 4-Methyl-2-oxopentanoate. L-Leucine + 2-Oxoglutarate <=> 4-Methyl-2-oxopentanoate + L-Glutamate (R01090, EC 2.6.1.42). Catalysed by branched-chain amino acid aminotransferase: RMN56_04940.
(2) 4-Methyl-2-oxopentanoate + Enzyme N6-(lipoyl)lysine => [Dihydrolipoyllysine-residue (2-methylpropanoyl)transferase] S-(3-methylbutanoyl)dihydrolipoyllysine. 4-Methyl-2-oxopentanoate + Thiamin diphosphate <=> 3-Methyl-1-hydroxybutyl-ThPP + CO2 (R07601, EC 1.2.4.4). Catalysed by 2-oxoisovalerate dehydrogenase E1 component subunit alpha: pdhA (RMN56_10950), pdhA (RMN56_24600); 2-oxoisovalerate dehydrogenase E1 component subunit beta: RMN56_10955, RMN56_24605; 2-oxoisovalerate dehydrogenase E1 component: RMN56_19430. Then: 3-Methyl-1-hydroxybutyl-ThPP + Enzyme N6-(lipoyl)lysine <=> [Dihydrolipoyllysine-residue (2-methylpropanoyl)transferase] S-(3-methylbutanoyl)dihydrolipoyllysine + Thiamin diphosphate (R07602, EC 1.2.4.4). Catalysed by 2-oxoisovalerate dehydrogenase E1 component subunit alpha: pdhA; 2-oxoisovalerate dehydrogenase E1 component subunit beta: RMN56_10955, RMN56_24605; 2-oxoisovalerate dehydrogenase E1 component: RMN56_19430.
(3) [Dihydrolipoyllysine-residue (2-methylpropanoyl)transferase] S-(3-methylbutanoyl)dihydrolipoyllysine <=> 3-Methylbutanoyl-CoA + Enzyme N6-(dihydrolipoyl)lysine. 3-Methylbutanoyl-CoA + Enzyme N6-(dihydrolipoyl)lysine <=> CoA + [Dihydrolipoyllysine-residue (2-methylpropanoyl)transferase] S-(3-methylbutanoyl)dihydrolipoyllysine (R04097, EC 2.3.1.168). Catalysed by 2-oxoisovalerate dehydrogenase E2 component (dihydrolipoyl transacylase): RMN56_10960, RMN56_24610.
(4) Enzyme N6-(dihydrolipoyl)lysine <=> Enzyme N6-(lipoyl)lysine. Reaction R07618 (lpdA), as in step 6 of module M00009.
(5) From the product of step 3: 3-Methylbutanoyl-CoA <=> 3-Methylcrotonyl-CoA. 3-Methylbutanoyl-CoA + FAD <=> 3-Methylcrotonyl-CoA + FADH2 (R04095, EC 1.3.8.7). Catalysed by acyl-CoA dehydrogenase: RMN56_00675, RMN56_02985, RMN56_13135, RMN56_19185, RMN56_23780, RMN56_25585.
(6) 3-Methylcrotonyl-CoA <=> 3-Methylglutaconyl-CoA. Reaction R04138. No gene is listed for this step.
(7) 3-Methylglutaconyl-CoA <=> (S)-3-Hydroxy-3-methylglutaryl-CoA. (S)-3-Hydroxy-3-methylglutaryl-CoA <=> 3-Methylglutaconyl-CoA + H2O (R02085, EC 4.2.1.18). Catalysed by methylglutaconyl-CoA hydratase: RMN56_18485.
(8) (S)-3-Hydroxy-3-methylglutaryl-CoA <=> Acetoacetate. (S)-3-Hydroxy-3-methylglutaryl-CoA <=> Acetyl-CoA + Acetoacetate (R01360, EC 4.1.3.4). Catalysed by hydroxymethylglutaryl-CoA lyase: RMN56_11375.

Methionine biosynthesis, aspartate => homoserine => methionine (module M00017, partly present):
(1) L-Aspartate <=> 4-Phospho-L-aspartate. Reaction R00480 (RMN56_12955), as in step 1 of module M00016.
(2) 4-Phospho-L-aspartate <=> L-Aspartate 4-semialdehyde. Reaction R02291 (RMN56_12960, RMN56_17670), as in step 2 of module M00016.
(3) L-Aspartate 4-semialdehyde <=> L-Homoserine. Reaction R01773 (RMN56_17075), as in step 3 of module M00018. Alternatively: Reaction R01775 (RMN56_17075), as in step 3 of module M00018.
(4) L-Homoserine <=> O-Succinyl-L-homoserine. Reaction R01777. No gene is listed for this step.
(5) O-Succinyl-L-homoserine <=> L-Cystathionine. O-Succinyl-L-homoserine + L-Cysteine <=> L-Cystathionine + Succinate (R03260, EC 2.5.1.48). Catalysed by cystathionine gamma-synthase: RMN56_07020.
(6) From the product of step 3: L-Homoserine <=> O-Phospho-L-homoserine. Reaction R01771 (thrB), as in step 4 of module M00018.
(7) O-Phospho-L-homoserine <=> L-Cystathionine. Reaction R13363. No gene is listed for this step.
(8) L-Cystathionine <=> L-Homocysteine. L-Cystathionine + H2O <=> L-Homocysteine + Ammonia + Pyruvate (R01286, EC 4.4.1.13). Catalysed by cysteine-S-conjugate beta-lyase: RMN56_25580.
(9) L-Homocysteine <=> L-Methionine. 5-Methyltetrahydrofolate + L-Homocysteine <=> Tetrahydrofolate + L-Methionine (R00946, EC 2.1.1.13). Catalysed by 5-methyltetrahydrofolate--homocysteine methyltransferase: metH (RMN56_31470).

NAD biosynthesis, tryptophan => quinolinate => NAD (module M00912, partly present):
(1) L-Tryptophan <=> L-Formylkynurenine. L-Tryptophan + Oxygen <=> L-Formylkynurenine (R00678, EC 1.13.11.11). Catalysed by tryptophan 2,3-dioxygenase: RMN56_17970.
(2) L-Formylkynurenine <=> L-Kynurenine. Reaction R01959. No gene is listed for this step.
(3) L-Kynurenine <=> 3-Hydroxy-L-kynurenine. L-Kynurenine + Oxygen + NADPH + H+ <=> 3-Hydroxy-L-kynurenine + NADP+ + H2O (R01960, EC 1.14.13.9). Catalysed by kynurenine 3-monooxygenase: RMN56_17980.
(4) 3-Hydroxy-L-kynurenine <=> 3-Hydroxyanthranilate. 3-Hydroxy-L-kynurenine + H2O <=> 3-Hydroxyanthranilate + L-Alanine (R02668, EC 3.7.1.3). Catalysed by kynureninase: kynU (RMN56_17975).
(5) 3-Hydroxyanthranilate <=> 2-Amino-3-carboxymuconate semialdehyde. 3-Hydroxyanthranilate + Oxygen <=> 2-Amino-3-carboxymuconate semialdehyde (R02665, EC 1.13.11.6). Catalysed by 3-hydroxyanthranilate 3,4-dioxygenase: RMN56_18015.
(6) 2-Amino-3-carboxymuconate semialdehyde <=> Quinolinate. Quinolinate + H2O <=> 2-Amino-3-carboxymuconate semialdehyde (R04293). Non-enzymatic.
(7) Quinolinate <=> Nicotinate D-ribonucleotide. Reaction R03348 (nadC), as in step 3 of module M00115.
(8) Nicotinate D-ribonucleotide <=> Deamino-NAD+. Reaction R03005 (nadD, RMN56_21495), as in step 4 of module M00115.
(9) Deamino-NAD+ <=> NAD+. Reaction R00189 (nadE), as in step 5 of module M00115. Alternatively: Reaction R00257 (RMN56_19925), as in step 5 of module M00115.

Cobalamin biosynthesis, cobyrinate a,c-diamide => cobalamin (module M00122, partly present):
(1) Cob(II)yrinate a,c diamide <=> Adenosyl cobyrinate a,c diamide. 2 ATP + 2 Cob(II)yrinate a,c diamide + [Reduced NADPH---hemoprotein reductase] <=> 2 Triphosphate + 2 Adenosyl cobyrinate a,c diamide + [Oxidized NADPH---hemoprotein reductase] (R12184, EC 2.5.1.17). Catalysed by cob(I)alamin adenosyltransferase: RMN56_17235; cob(I)alamin adenosyltransferase: cobO (RMN56_24200).
(2) Adenosyl cobyrinate a,c diamide <=> Adenosyl cobyrinate hexaamide. Adenosyl cobyrinate a,c diamide + 4 L-Glutamine + 4 ATP + 4 H2O <=> Adenosyl cobyrinate hexaamide + 4 L-Glutamate + 4 Orthophosphate + 4 ADP (R05225, EC 6.3.5.10). Catalysed by adenosylcobyric acid synthase: RMN56_17840.
(3) Adenosyl cobyrinate hexaamide <=> Adenosyl cobinamide. ATP + Adenosyl cobyrinate hexaamide + (R)-1-Aminopropan-2-ol <=> ADP + Orthophosphate + Adenosyl cobinamide (R07302, EC 6.3.1.10). Catalysed by adenosylcobinamide-phosphate synthase: RMN56_17835.
(4) Adenosyl cobinamide <=> Adenosyl cobinamide phosphate. Reaction R05221 or R06558. No gene is listed for this step.
- Alternative to steps 3-4: Adenosyl cobyrinate hexaamide <=> Adenosyl cobinamide phosphate. Adenosyl cobyrinate hexaamide + D-1-Aminopropan-2-ol O-phosphate + ATP <=> Adenosyl cobinamide phosphate + ADP + Orthophosphate (R06529, EC 6.3.1.10). Catalysed by adenosylcobinamide-phosphate synthase: RMN56_17835.
(5) Adenosyl cobinamide phosphate <=> Adenosine-GDP-cobinamide. Reaction R05222. No gene is listed for this step.
(6) New starting compound: Dimethylbenzimidazole <=> N1-(5-Phospho-alpha-D-ribosyl)-5,6-dimethylbenzimidazole. Nicotinate D-ribonucleotide + Dimethylbenzimidazole <=> Nicotinate + N1-(5-Phospho-alpha-D-ribosyl)-5,6-dimethylbenzimidazole + H+ (R04148, EC 2.4.2.21). Catalysed by nicotinate-nucleotide--dimethylbenzimidazole phosphoribosyltransferase: cobT (RMN56_17895), RMN56_20160.
(7) N1-(5-Phospho-alpha-D-ribosyl)-5,6-dimethylbenzimidazole <=> alpha-Ribazole. N1-(5-Phospho-alpha-D-ribosyl)-5,6-dimethylbenzimidazole + H2O <=> alpha-Ribazole + Orthophosphate (R04594, EC 3.1.3.73). Catalysed by ribonuclease H / adenosylcobalamin/alpha-ribazole phosphatase: RMN56_19770.
(8) Adenosine-GDP-cobinamide + alpha-Ribazole <=> Cobamide coenzyme. Cobamide coenzyme + GMP <=> Adenosine-GDP-cobinamide + alpha-Ribazole (R05223, EC 2.7.8.26). Catalysed by adenosylcobinamide-GDP ribazoletransferase: RMN56_20155.

Phenylacetate degradation, phenylaxetate => acetyl-CoA/succinyl-CoA (module M00878, partly present):
(1) Phenylacetic acid <=> Phenylacetyl-CoA. ATP + Phenylacetic acid + CoA <=> AMP + Diphosphate + Phenylacetyl-CoA (R02539, EC 6.2.1.30). Catalysed by phenylacetate-CoA ligase: paaK (RMN56_24280).
(2) Phenylacetyl-CoA <=> 2-(1,2-Epoxy-1,2-dihydrophenyl)acetyl-CoA. Phenylacetyl-CoA + Oxygen + NADPH + H+ <=> 2-(1,2-Epoxy-1,2-dihydrophenyl)acetyl-CoA + H2O + NADP+ (R09838, EC 1.14.13.149). Catalysed by ring-1,2-phenylacetyl-CoA epoxidase subunit PaaA: paaA (RMN56_09790); ring-1,2-phenylacetyl-CoA epoxidase subunit PaaB: paaB (RMN56_09785); ring-1,2-phenylacetyl-CoA epoxidase subunit PaaC: paaC (RMN56_09780); ring-1,2-phenylacetyl-CoA epoxidase subunit PaaD: paaD (RMN56_09775); ring-1,2-phenylacetyl-CoA epoxidase subunit PaaE: paaE (RMN56_09770).
(3) 2-(1,2-Epoxy-1,2-dihydrophenyl)acetyl-CoA <=> 2-Oxepin-2(3H)-ylideneacetyl-CoA (R09837, EC 5.3.3.18). Catalysed by 2-(1,2-epoxy-1,2-dihydrophenyl)acetyl-CoA isomerase: RMN56_08385.
(4) 2-Oxepin-2(3H)-ylideneacetyl-CoA <=> 3-Oxo-5,6-dehydrosuberyl-CoA semialdehyde. Reaction R09836. No gene is listed for this step.
(5) 3-Oxo-5,6-dehydrosuberyl-CoA semialdehyde <=> 3-Oxo-5,6-dehydrosuberyl-CoA. Reaction R09820. No gene is listed for this step.
(6) 3-Oxo-5,6-dehydrosuberyl-CoA <=> 5-Carboxy-2-pentenoyl-CoA. 3-Oxo-5,6-dehydrosuberyl-CoA + CoA <=> 5-Carboxy-2-pentenoyl-CoA + Acetyl-CoA (R09839, EC 2.3.1.223). Catalysed by 2-(1,2-epoxy-1,2-dihydrophenyl)acetyl-CoA isomerase: RMN56_08385.
(7) 5-Carboxy-2-pentenoyl-CoA <=> (3S)-3-Hydroxyadipyl-CoA. 5-Carboxy-2-pentenoyl-CoA + H2O <=> (3S)-3-Hydroxyadipyl-CoA (R06942, EC 4.2.1.17). Catalysed by enoyl-CoA hydratase: RMN56_05165.
(8) (3S)-3-Hydroxyadipyl-CoA <=> 3-Oxoadipyl-CoA. (3S)-3-Hydroxyadipyl-CoA + NAD+ <=> 3-Oxoadipyl-CoA + NADH + H+ (R06941, EC 1.1.1.157). Catalysed by 3-hydroxybutyryl-CoA dehydrogenase: RMN56_10530, RMN56_17245, RMN56_17305.
(9) 3-Oxoadipyl-CoA <=> Succinyl-CoA. Succinyl-CoA + Acetyl-CoA <=> CoA + 3-Oxoadipyl-CoA (R00829, EC 2.3.1.16). Catalysed by acetyl-CoA acyltransferase: RMN56_03245, RMN56_12385, RMN56_30760.

Cobalamin biosynthesis, aerobic, uroporphyrinogen III => precorrin 2 => cobyrinate a,c-diamide (module M00925, partly present):
(1) Uroporphyrinogen III <=> Precorrin 2. Reaction R03194 (cobA, RMN56_14650), as in step 6 of module M00846.
(2) Precorrin 2 <=> Precorrin 3A. S-Adenosyl-L-methionine + Precorrin 2 <=> S-Adenosyl-L-homocysteine + Precorrin 3A + H+ (R03948, EC 2.1.1.130). Catalysed by precorrin-2/cobalt-factor-2 C20-methyltransferase: cobI.
(3) Precorrin 3A <=> Precorrin 3B. Reaction R05217. No gene is listed for this step.
(4) Precorrin 3B <=> Precorrin 4. S-Adenosyl-L-methionine + Precorrin 3B <=> S-Adenosyl-L-homocysteine + Precorrin 4 (R05180, EC 2.1.1.131). Catalysed by cobalt-precorrin 5A hydrolase / cobalt-factor III methyltransferase / precorrin-3B C17-methyltransferase: cobJ.
(5) Precorrin 4 <=> Precorrin 5. S-Adenosyl-L-methionine + Precorrin 4 <=> S-Adenosyl-L-homocysteine + Precorrin 5 (R05181, EC 2.1.1.133). Catalysed by precorrin-4/cobalt-precorrin-4 C11-methyltransferase: cobM.
(6) Precorrin 5 <=> Precorrin 6X. Reaction R05219. No gene is listed for this step.
(7) Precorrin 6X <=> Precorrin 6Y. Reaction R05150. No gene is listed for this step.
(8) Precorrin 6Y <=> Precorrin 8X. Reaction R05149. No gene is listed for this step.
(9) Precorrin 8X <=> Hydrogenobyrinate (R05177, EC 5.4.99.61). Catalysed by precorrin-8X/cobalt-precorrin-8 methylmutase: RMN56_24245.
(10) Hydrogenobyrinate <=> Hydrogenobyrinate a,c diamide. Hydrogenobyrinate + 2 L-Glutamine + 2 ATP + 2 H2O <=> Hydrogenobyrinate a,c diamide + 2 Orthophosphate + 2 L-Glutamate + 2 ADP (R05224, EC 6.3.5.9). Catalysed by cobyrinic acid a,c-diamide synthase: RMN56_17875.
(11) Hydrogenobyrinate a,c diamide <=> Cob(II)yrinate a,c diamide. Hydrogenobyrinate a,c diamide + Cobalt ion + ATP + H2O <=> Cob(II)yrinate a,c diamide + Orthophosphate + ADP + H+ (R05227, EC 6.6.1.2). Catalysed by cobaltochelatase CobN: cobN (RMN56_24190).

PreQ1 biosynthesis, GTP => 7-Aminomethyl-7-deazaguanine (module M00988, partly present):
(1) GTP <=> Formamidopyrimidine nucleoside triphosphate. Reaction R00428 (folE), as in step 1 of module M00126.
(2) Formamidopyrimidine nucleoside triphosphate <=> 2,5-Diaminopyrimidine nucleoside triphosphate. Reaction R05046 (folE), as in step 2 of module M00126.
(3) 2,5-Diaminopyrimidine nucleoside triphosphate <=> 2,5-Diamino-6-(5'-triphosphoryl-3',4'-trihydroxy-2'-oxopentyl)-amino-4-oxopyrimidine. Reaction R05048 (folE), as in step 3 of module M00126.
(4) 2,5-Diamino-6-(5'-triphosphoryl-3',4'-trihydroxy-2'-oxopentyl)-amino-4-oxopyrimidine <=> 7,8-Dihydroneopterin 3'-triphosphate. Reaction R04639 (folE), as in step 4 of module M00126.
(5) 7,8-Dihydroneopterin 3'-triphosphate <=> 6-Carboxy-5,6,7,8-tetrahydropterin. 7,8-Dihydroneopterin 3'-triphosphate + H2O <=> 6-Carboxy-5,6,7,8-tetrahydropterin + Acetaldehyde + Triphosphate (R09959, EC 4.1.2.50). Catalysed by 6-pyruvoyltetrahydropterin/6-carboxytetrahydropterin synthase: queD (RMN56_06015).
(6) 6-Carboxy-5,6,7,8-tetrahydropterin <=> 7-Carboxy-7-carbaguanine. 6-Carboxy-5,6,7,8-tetrahydropterin <=> 7-Carboxy-7-carbaguanine + Ammonia (R10002, EC 4.3.99.3). Catalysed by 7-carboxy-7-deazaguanine synthase: queE (RMN56_06010).
(7) 7-Carboxy-7-carbaguanine <=> 7-Cyano-7-carbaguanine. 2 ATP + Ammonia + 7-Carboxy-7-carbaguanine <=> 2 AMP + 2 Diphosphate + 7-Cyano-7-carbaguanine (R09978, EC 6.3.4.20). Catalysed by 7-cyano-7-deazaguanine synthase: queC (RMN56_06005).
(8) 7-Cyano-7-carbaguanine <=> 7-Aminomethyl-7-carbaguanine. Reaction R07605. No gene is listed for this step.

Shikimate pathway, phosphoenolpyruvate + erythrose-4P => chorismate (module M00022, partly present):
(1) Phosphoenolpyruvate + D-Erythrose 4-phosphate <=> 2-Dehydro-3-deoxy-D-arabino-heptonate 7-phosphate. Phosphoenolpyruvate + D-Erythrose 4-phosphate + H2O <=> 2-Dehydro-3-deoxy-D-arabino-heptonate 7-phosphate + Orthophosphate (R01826, EC 2.5.1.54). Catalysed by 3-deoxy-7-phosphoheptulonate synthase: RMN56_17645, RMN56_20515.
(2) 2-Dehydro-3-deoxy-D-arabino-heptonate 7-phosphate <=> 3-Dehydroquinate. 2-Dehydro-3-deoxy-D-arabino-heptonate 7-phosphate <=> 3-Dehydroquinate + Orthophosphate (R03083, EC 4.2.3.4). Catalysed by 3-dehydroquinate synthase: aroB (RMN56_00395).
(3) 3-Dehydroquinate <=> 3-Dehydroshikimate. 3-Dehydroquinate <=> 3-Dehydroshikimate + H2O (R03084, EC 4.2.1.10). Catalysed by 3-dehydroquinate dehydratase II: aroQ (RMN56_00390).
(4) 3-Dehydroshikimate <=> Shikimate. Reaction R02413. No gene is listed for this step.
(5) Shikimate <=> Shikimate 3-phosphate. ATP + Shikimate <=> ADP + Shikimate 3-phosphate (R02412, EC 2.7.1.71). Catalysed by shikimate kinase: RMN56_00410.
(6) Shikimate 3-phosphate <=> 5-O-(1-Carboxyvinyl)-3-phosphoshikimate. Phosphoenolpyruvate + Shikimate 3-phosphate <=> Orthophosphate + 5-O-(1-Carboxyvinyl)-3-phosphoshikimate (R03460, EC 2.5.1.19). Catalysed by 3-phosphoshikimate 1-carboxyvinyltransferase: aroA (RMN56_16575).
(7) 5-O-(1-Carboxyvinyl)-3-phosphoshikimate <=> Chorismate. 5-O-(1-Carboxyvinyl)-3-phosphoshikimate <=> Chorismate + Orthophosphate (R01714, EC 4.2.3.5). Catalysed by chorismate synthase: aroC (RMN56_00415).

Tryptophan biosynthesis, chorismate => tryptophan (module M00023, partly present):
(1) Chorismate <=> Anthranilate. Chorismate + Ammonia <=> Anthranilate + Pyruvate + H2O (R00985, EC 4.1.3.27). Catalysed by anthranilate synthase component I: RMN56_21170. Alternatively: Chorismate + L-Glutamine <=> Anthranilate + Pyruvate + L-Glutamate (R00986, EC 4.1.3.27). Catalysed by anthranilate synthase component I: RMN56_21170.
(2) Anthranilate <=> N-(5-Phospho-D-ribosyl)anthranilate. N-(5-Phospho-D-ribosyl)anthranilate + Diphosphate <=> Anthranilate + 5-Phospho-alpha-D-ribose 1-diphosphate (R01073, EC 2.4.2.18). Catalysed by anthranilate phosphoribosyltransferase: trpD (RMN56_20270).
(3) N-(5-Phospho-D-ribosyl)anthranilate <=> 1-(2-Carboxyphenylamino)-1-deoxy-D-ribulose 5-phosphate (R03509, EC 5.3.1.24). Catalysed by phosphoribosyl isomerase A: priA.
(4) 1-(2-Carboxyphenylamino)-1-deoxy-D-ribulose 5-phosphate <=> Indoleglycerol phosphate. 1-(2-Carboxyphenylamino)-1-deoxy-D-ribulose 5-phosphate <=> Indoleglycerol phosphate + CO2 + H2O (R03508, EC 4.1.1.48). Catalysed by indole-3-glycerol phosphate synthase: trpC (RMN56_21185).
(5) Indoleglycerol phosphate <=> L-Tryptophan. L-Serine + Indoleglycerol phosphate <=> L-Tryptophan + D-Glyceraldehyde 3-phosphate + H2O (R02722, EC 4.2.1.20). Catalysed by tryptophan synthase alpha chain: trpA (RMN56_21195); tryptophan synthase beta chain: trpB (RMN56_21190).

De novo pyrimidine biosynthesis, glutamine (+ PRPP) => UMP (module M00051, partly present):
(1) L-Glutamine <=> Carbamoyl phosphate. Reaction R00575 (carB, carA), as in step 2 of module M00978.
(2) Carbamoyl phosphate <=> N-Carbamoyl-L-aspartate. Carbamoyl phosphate + L-Aspartate <=> Orthophosphate + N-Carbamoyl-L-aspartate (R01397, EC 2.1.3.2). Catalysed by aspartate carbamoyltransferase catalytic subunit: RMN56_00365.
(3) N-Carbamoyl-L-aspartate <=> (S)-Dihydroorotate. (S)-Dihydroorotate + H2O <=> N-Carbamoyl-L-aspartate (R01993, EC 3.5.2.3). Catalysed by dihydroorotase: RMN56_00360, RMN56_30200.
(4) (S)-Dihydroorotate <=> Orotate. (S)-Dihydroorotate + Quinone <=> Orotate + Hydroquinone (R01868, EC 1.3.5.2). Catalysed by dihydroorotate dehydrogenase: RMN56_00345.
(5) Orotate + 5-Phospho-alpha-D-ribose 1-diphosphate <=> Orotidine 5'-phosphate. Orotidine 5'-phosphate + Diphosphate <=> Orotate + 5-Phospho-alpha-D-ribose 1-diphosphate (R01870, EC 2.4.2.10). Catalysed by orotate phosphoribosyltransferase: pyrE (RMN56_10810), pyrE (RMN56_19355).
(6) Orotidine 5'-phosphate <=> UMP. Orotidine 5'-phosphate <=> UMP + CO2 (R00965, EC 4.1.1.23). Catalysed by orotidine-5'-phosphate decarboxylase: pyrF (RMN56_00335).

Tryptophan metabolism, tryptophan => kynurenine => 2-aminomuconate (module M00038, partly present):
(1) L-Tryptophan <=> L-Formylkynurenine. Reaction R00678 (RMN56_17970), as in step 1 of module M00912.
(2) L-Formylkynurenine <=> L-Kynurenine. Reaction R01959. No gene is listed for this step.
(3) L-Kynurenine <=> 3-Hydroxy-L-kynurenine. Reaction R01960 (RMN56_17980), as in step 3 of module M00912.
(4) 3-Hydroxy-L-kynurenine <=> 3-Hydroxyanthranilate. Reaction R02668 (kynU), as in step 4 of module M00912.
(5) 3-Hydroxyanthranilate <=> 2-Amino-3-carboxymuconate semialdehyde. Reaction R02665 (RMN56_18015), as in step 5 of module M00912.
(6) 2-Amino-3-carboxymuconate semialdehyde <=> 2-Aminomuconate semialdehyde. 2-Amino-3-carboxymuconate semialdehyde <=> 2-Aminomuconate semialdehyde + CO2 (R04323, EC 4.1.1.45). Catalysed by aminocarboxymuconate-semialdehyde decarboxylase: RMN56_18020.
(7) 2-Aminomuconate semialdehyde <=> 2-Aminomuconate. 2-Aminomuconate semialdehyde + NAD+ + H2O <=> 2-Aminomuconate + H+ + NADH (R03889, EC 1.2.1.32). Catalysed by aminomuconate-semialdehyde/2-hydroxymuconate-6-semialdehyde dehydrogenase: RMN56_17985.

Pyrimidine deoxyribonucleotide biosynthesis, UDP => dTTP (module M00938, partly present):
(1) UDP <=> dUDP. Reaction R02018 (RMN56_03590), as in step 7 of module M00053.
(2) dUDP <=> dUTP. Reaction R02331 (ndk), as in step 8 of module M00053.
(3) dUTP <=> dUMP. dUTP + H2O <=> dUMP + Diphosphate (R02100, EC 3.6.1.23). Catalysed by dUTP diphosphatase: dut (RMN56_03400).
